Fatty acid biosynthesis in Clostridium stercorarium subsp. stercorarium (strain ATCC 35414 / DSM 8532 / NCIMB 11754)
Subsystem of Path2Models BMID000000142700, a genome-scale metabolic model of Clostridium stercorarium subsp. stercorarium (strain ATCC 35414 / DSM 8532 / NCIMB 11754). It holds 42 reactions and 8 genes.
The model assigns no subsystems; reactions are grouped by the KEGG pathway of their KEGG reaction, so a group may be only a fragment of its pathway. Arrows are two-way because the pipeline did not curate directions.

reaction | equation | compartment | EC | gene rule | PMID
MNXR1839_i: R07765 | H(+) + NADH(2-) + (2E)-Octadecenoyl-[acp] <=> Octadecanoyl-[acyl-carrier protein] + NAD(+) | intracellular | 1.3.1.93 | Clst_0895 | -
MNXR1835_i: Hexadecanoyl-[acyl-carrier protein]:malonyl-CoA C-acyltransferase(decarboxylating, oxoacyl- and enoyl-reducing) | H(+) + NADH(2-) + trans-Hexadec-2-enoyl-[acp] <=> NAD(+) + palmitoyl-[acyl-carrier protein] | intracellular | 1.3.1.9, 2.3.1.86 | Clst_0895 | -
MNXR36453_i: R07762 | CO(2) + 3-Oxostearoyl-[acp] + holo-[acyl-carrier protein] <=> carboxyacetyl-[acyl-carrier protein] + palmitoyl-[acyl-carrier protein] | intracellular | 2.3.1.179, 2.3.1.199, 2.3.1.41 | Clst_1111 | -
MNXR1836_i: Hexadecanoyl-[acyl-carrier protein:malonyl-CoA C-acyltransferase(decarboxylating, oxoacyl- and enoyl-reducing and thioester-hydrolysing) | H(+) + trans-Hexadec-2-enoyl-[acp] + NADPH <=> NADP(+) + palmitoyl-[acyl-carrier protein] | intracellular | 1.3.1.10, 2.3.1.85 | Clst_0895 | -
MNXR192_i: R07763 | H(+) + 3-Oxostearoyl-[acp] + NADPH <=> 3-Hydroxyoctadecanoyl-[acp] + NADP(+) | intracellular | 1.1.1.100 | Clst_1109 | -
MNXR148_i: R07764 | H2O + (2E)-Octadecenoyl-[acp] <=> 3-Hydroxyoctadecanoyl-[acp] | intracellular | 4.2.1.134 | Clst_2279 | -
MNXR190_i: (3R)-3-Hydroxypalmitoyl-[acyl-carrier-protein]:NADP+ oxidoreductase | H(+) + 3-oxopalmitoyl-[acyl-carrier protein] + NADPH <=> (3R)-3-Hydroxypalmitoyl-[acyl-carrier protein] + NADP(+) | intracellular | 1.1.1.100, 2.3.1.85, 2.3.1.86 | Clst_1109 | -
MNXR146_i: (3R)-3-Hydroxypalmitoyl-[acyl-carrier-protein] hydro-lyase | H2O + trans-Hexadec-2-enoyl-[acp] <=> (3R)-3-Hydroxypalmitoyl-[acyl-carrier protein] | intracellular | 2.3.1.85, 2.3.1.86, 4.2.1.59, 4.2.1.61 | Clst_2279 | -
MNXR188_i: (3R)-3-Hydroxytetradecanoyl-[acyl-carrier-protein]:NADP+ oxidoreductase | H(+) + 3-Oxotetradecanoyl-[acp] + NADPH <=> (3R)-3-Hydroxytetradecanoyl-[acyl-carrier protein] + NADP(+) | intracellular | 1.1.1.100, 2.3.1.85, 2.3.1.86 | Clst_1109 | -
MNXR144_i: (3R)-3-Hydroxypalmitoyl-[acyl-carrier-protein] hydro-lyase | H2O + trans-Tetradec-2-enoyl-[acp] <=> (3R)-3-Hydroxytetradecanoyl-[acyl-carrier protein] | intracellular | 2.3.1.85, 2.3.1.86, 4.2.1.59, 4.2.1.61 | Clst_2279 | -
MNXR186_i: (3R)-3-Hydroxydodecanoyl-[acyl-carrier-protein]:NADP+ oxidoreductase | H(+) + 3-Oxododecanoyl-[acp] + NADPH <=> (R)-3-Hydroxydodecanoyl-[acp] + NADP(+) | intracellular | 1.1.1.100, 2.3.1.85, 2.3.1.86 | Clst_1109 | -
MNXR142_i: (3R)-3-Hydroxybutanoyl-[acyl-carrier-protein] hydro-lyase | H2O + trans-Dodec-2-enoyl-[acp] <=> (R)-3-Hydroxydodecanoyl-[acp] | intracellular | 2.3.1.85, 2.3.1.86, 4.2.1.58, 4.2.1.59, 4.2.1.60, 4.2.1.61 | Clst_2279 | -
MNXR185_i: (3R)-3-Hydroxydecanoyl-[acyl-carrier-protein]:NADP+ oxidoreductase | H(+) + 3-Oxodecanoyl-[acp] + NADPH <=> (3R)-3-Hydroxydecanoyl-[acyl-carrier protein] + NADP(+) | intracellular | 1.1.1.100, 2.3.1.85, 2.3.1.86 | Clst_1109 | -
MNXR141_i: (3R)-3-Hydroxybutanoyl-[acyl-carrier-protein] hydro-lyase | H2O + trans-Dec-2-enoyl-[acp] <=> (3R)-3-Hydroxydecanoyl-[acyl-carrier protein] | intracellular | 2.3.1.85, 2.3.1.86, 4.2.1.58, 4.2.1.59, 4.2.1.60, 4.2.1.61 | Clst_2279 | -
MNXR196_i: (3R)-3-Hydroxyoctanoyl-[acyl-carrier-protein]:NADP+ oxidoreductase | H(+) + 3-Oxooctanoyl-[acp] + NADPH <=> (3R)-3-Hydroxyoctanoyl-[acyl-carrier protein] + NADP(+) | intracellular | 1.1.1.100, 2.3.1.85, 2.3.1.86 | Clst_1109 | -
MNXR152_i: (3R)-3-Hydroxybutanoyl-[acyl-carrier-protein] hydro-lyase | H2O + trans-Oct-2-enoyl-[acp] <=> (3R)-3-Hydroxyoctanoyl-[acyl-carrier protein] | intracellular | 2.3.1.85, 2.3.1.86, 4.2.1.58, 4.2.1.59, 4.2.1.61 | Clst_2279 | -
MNXR195_i: (3R)-3-Hydroxyhexanoyl-[acyl-carrier-protein]:NADP+ oxidoreductase | H(+) + 3-Oxohexanoyl-[acp] + NADPH <=> (R)-3-Hydroxyhexanoyl-[acp] + NADP(+) | intracellular | 1.1.1.100, 2.3.1.85, 2.3.1.86 | Clst_1109 | -
MNXR151_i: (3R)-3-Hydroxybutanoyl-[acyl-carrier-protein] hydro-lyase | H2O + trans-Hex-2-enoyl-[acp] <=> (R)-3-Hydroxyhexanoyl-[acp] | intracellular | 2.3.1.85, 2.3.1.86, 4.2.1.58, 4.2.1.59 | Clst_2279 | -
MNXR15709_i: (3R)-3-Hydroxybutanoyl-[acyl-carrier protein]:NADP+ oxidoreductase | H(+) + acetoacetyl-[acyl-carrier protein] + NADPH <=> NADP(+) + (3R)-3-Hydroxybutanoyl-[acyl-carrier protein] | intracellular | 1.1.1.100, 2.3.1.85, 2.3.1.86 | Clst_1109 | -
MNXR7646_i: (3R)-3-Hydroxybutanoyl-[acyl-carrier-protein] hydro-lyase | H2O + But-2-enoyl-[acyl-carrier protein] <=> (3R)-3-Hydroxybutanoyl-[acyl-carrier protein] | intracellular | 4.2.1.58, 4.2.1.59 | Clst_2279 | -
MNXR1832_i: Tetradecanoyl-[acyl-carrier protein]:malonyl-CoA C-acyltransferase(decarboxylating, oxoacyl- and enoyl-reducing and thioester-hydrolysing) | H(+) + trans-Tetradec-2-enoyl-[acp] + NADPH <=> NADP(+) + myristoyl-[acyl-carrier protein] | intracellular | 1.3.1.10, 2.3.1.85 | Clst_0895 | -
MNXR36129_i: Tetradecanoyl-[acyl-carrier protein]:malonyl-[acyl-carrier-protein] C-acyltransferase (decarboxylating) | CO(2) + 3-oxopalmitoyl-[acyl-carrier protein] + holo-[acyl-carrier protein] <=> carboxyacetyl-[acyl-carrier protein] + myristoyl-[acyl-carrier protein] | intracellular | 2.3.1.179, 2.3.1.180, 2.3.1.41, 2.3.1.85, 2.3.1.86 | Clst_1111 | -
MNXR36022_i: Acyl-[acyl-carrier-protein]:malonyl-[acyl-carrier-protein] C-acyltransferase (decarboxylating) | acetyl-[acyl-carrier protein] + carboxyacetyl-[acyl-carrier protein] <=> acetoacetyl-[acyl-carrier protein] + CO(2) + holo-[acyl-carrier protein] | intracellular | 2.3.1.179, 2.3.1.180, 2.3.1.41, 2.3.1.85, 2.3.1.86 | Clst_1107 or Clst_1111 | -
MNXR35617_i: acetyl-CoA:[acyl-carrier-protein] S-acetyltransferase | CoA + acetyl-[acyl-carrier protein] <=> acetyl-CoA(4-) + holo-[acyl-carrier protein] | intracellular | 2.3.1.179, 2.3.1.180, 2.3.1.38, 2.3.1.41, 2.3.1.85, 2.3.1.86 | Clst_1107 | -
MNXR54913_i: dodecanoyl-[acyl-carrier-protein]:malonyl-[acyl-carrier-protein] C-acyltransferase (decarboxylating) | CO(2) + 3-Oxotetradecanoyl-[acp] + holo-[acyl-carrier protein] <=> carboxyacetyl-[acyl-carrier protein] + a dodecanoyl-[acp] | intracellular | 2.3.1.179, 2.3.1.180, 2.3.1.41, 2.3.1.85, 2.3.1.86 | Clst_1111 | -
MNXR55308_i: Dodecanoyl-[acyl-carrier protein]:malonyl-CoA C-acyltransferase(decarboxylating, oxoacyl- and enoyl-reducing) | H(+) + NADH(2-) + trans-Dodec-2-enoyl-[acp] <=> a dodecanoyl-[acp] + NAD(+) | intracellular | 1.3.1.9, 2.3.1.86 | Clst_0895 | -
MNXR55309_i: Dodecanoyl-[acyl-carrier protein]: malonyl-CoA C-acyltransferase(decarboxylating, oxoacyl- and enoyl-reducing and thioester-hydrolysing) | H(+) + trans-Dodec-2-enoyl-[acp] + NADPH <=> NADP(+) + a dodecanoyl-[acp] | intracellular | 1.3.1.10, 2.3.1.85 | Clst_0895 | -
MNXR1826_i: Decanoyl-[acyl-carrier protein]:malonyl-CoA C-acyltransferase(decarboxylating, oxoacyl- and enoyl-reducing and thioester-hydrolysing) | H(+) + trans-Dec-2-enoyl-[acp] + NADPH <=> decanoyl-[acyl-carrier protein] + NADP(+) | intracellular | 1.3.1.10, 2.3.1.85 | Clst_0895 | -
MNXR36128_i: Decanoyl-[acyl-carrier protein]:malonyl-[acyl-carrier-protein] C-acyltransferase (decarboxylating) | CO(2) + 3-Oxododecanoyl-[acp] + holo-[acyl-carrier protein] <=> decanoyl-[acyl-carrier protein] + carboxyacetyl-[acyl-carrier protein] | intracellular | 2.3.1.179, 2.3.1.180, 2.3.1.41, 2.3.1.85, 2.3.1.86 | Clst_1111 | -
MNXR1825_i: Decanoyl-[acyl-carrier protein]:malonyl-CoA C-acyltransferase(decarboxylating, oxoacyl- and enoyl-reducing) | H(+) + NADH(2-) + trans-Dec-2-enoyl-[acp] <=> decanoyl-[acyl-carrier protein] + NAD(+) | intracellular | 1.3.1.9, 2.3.1.86 | Clst_0895 | -
MNXR1831_i: Tetradecanoyl-[acyl-carrier protein]:malonyl-CoA C-acyltransferase(decarboxylating, oxoacyl- and enoyl-reducing) | H(+) + NADH(2-) + trans-Tetradec-2-enoyl-[acp] <=> myristoyl-[acyl-carrier protein] + NAD(+) | intracellular | 1.3.1.9, 2.3.1.86 | Clst_0895 | -
MNXR1847_i: Octanoyl-[acyl-carrier protein]:malonyl-CoA C-acyltransferase(decarboxylating, oxoacyl- and enoyl-reducing) | H(+) + NADH(2-) + trans-Oct-2-enoyl-[acp] <=> NAD(+) + octanoyl-[acyl-carrier protein] | intracellular | 1.3.1.9, 2.3.1.86 | Clst_0895 | -
MNXR1845_i: Hexanoyl-[acyl-carrier protein]:malonyl-CoA C-acyltransferase(decarboxylating, oxoacyl- and enoyl-reducing) | H(+) + NADH(2-) + trans-Hex-2-enoyl-[acp] <=> Hexanoyl-[acp] + NAD(+) | intracellular | 1.3.1.9, 2.3.1.86 | Clst_0895 | -
MNXR36126_i: hexanoyl-[acyl-carrier protein]:malonyl-[acyl-carrier-protein] C-acyltransferase (decarboxylating) | CO(2) + 3-Oxooctanoyl-[acp] + holo-[acyl-carrier protein] <=> carboxyacetyl-[acyl-carrier protein] + Hexanoyl-[acp] | intracellular | 2.3.1.179, 2.3.1.180, 2.3.1.41, 2.3.1.85, 2.3.1.86 | Clst_1111 | -
MNXR1846_i: Hexanoyl-[acyl-carrier protein]:oxoacyl- and enoyl-reducing and thioester-hydrolysing) | H(+) + trans-Hex-2-enoyl-[acp] + NADPH <=> Hexanoyl-[acp] + NADP(+) | intracellular | 1.3.1.10, 2.3.1.85 | Clst_0895 | -
MNXR1848_i: Octanoyl-[acyl-carrier protein]:malonyl-CoA C-acyltransferase(decarboxylating, oxoacyl- and enoyl-reducing and thioester-hydrolysing) | H(+) + trans-Oct-2-enoyl-[acp] + NADPH <=> NADP(+) + octanoyl-[acyl-carrier protein] | intracellular | 1.3.1.10, 2.3.1.85 | Clst_0895 | -
MNXR1844_i: Butyryl-[acyl-carrier protein]:malonyl-CoA C-acyltransferase(decarboxylating, oxoacyl- and enoyl-reducing and thioester-hydrolysing) | H(+) + But-2-enoyl-[acyl-carrier protein] + NADPH <=> Butyryl-[acp] + NADP(+) | intracellular | 1.3.1.10 | Clst_0895 | -
MNXR36125_i: butyryl-[acyl-carrier protein]:malonyl-[acyl-carrier-protein] C-acyltransferase (decarboxylating) | CO(2) + 3-Oxohexanoyl-[acp] + holo-[acyl-carrier protein] <=> carboxyacetyl-[acyl-carrier protein] + Butyryl-[acp] | intracellular | 2.3.1.179, 2.3.1.180, 2.3.1.41, 2.3.1.85, 2.3.1.86 | Clst_1111 | -
MNXR1843_i: Butyryl-[acyl-carrier protein]:malonyl-CoA C-acyltransferase(decarboxylating, oxoacyl- and enoyl-reducing) | H(+) + NADH(2-) + But-2-enoyl-[acyl-carrier protein] <=> Butyryl-[acp] + NAD(+) | intracellular | 1.3.1.9, 2.3.1.86 | Clst_0895 | -
MNXR36127_i: Octanoyl-[acyl-carrier protein]:malonyl-[acyl-carrier-protein] C-acyltransferase (decarboxylating) | CO(2) + 3-Oxodecanoyl-[acp] + holo-[acyl-carrier protein] <=> carboxyacetyl-[acyl-carrier protein] + octanoyl-[acyl-carrier protein] | intracellular | 2.3.1.179, 2.3.1.180, 2.3.1.41, 2.3.1.85, 2.3.1.86 | Clst_1111 | -
MNXR35619_i: Malonyl-CoA:[acyl-carrier-protein] S-malonyltransferase | CoA + carboxyacetyl-[acyl-carrier protein] <=> malonyl-CoA(5-) + holo-[acyl-carrier protein] | intracellular | 2.3.1.0, 2.3.1.39, 2.3.1.85, 2.3.1.86 | Clst_1108 | -
MNXR2003_i: Palmitate:CoA ligase (AMP-forming) | diphosphate(3-) + AMP + palmitoyl-CoA <=> palmitate + CoA + ATP | intracellular | 6.2.1.12, 6.2.1.3 | Clst_0597 or Clst_1023 | -